Organism: Homo sapiens
Category: Metabolite Pathway / Metabolic

Summary
A triglyceride (TG, triacylglycerol, TAG, or triacylglyceride) is an ester derived from glycerol and three fatty acids. Triglycerides are the main constituents of body fat in humans and other animals, as well as vegetable fat. They are also present in the blood to enable the bidirectional transference of adipose fat and blood glucose from the liver, and are a major component of human skin oils. (Wikipedia) De novo biosynthesis of triglycerides is also known as the phosphatidic acid pathway, and it is mainly associated with the liver and adipose tissue. All membrane-localized enzymes are coloured dark green in the image. First, dihydroxyacetone phosphate (or glycerone phosphate) from glycolysis is used by the cytosolic enzyme glycerol-3-phosphate dehydrogenase [NAD(+)] to synthesize sn-glycerol 3-phosphate. Second, the mitochondrial outer membrane enzyme glycerol-3-phosphate acyltransferase esterifies an acyl-group to the sn-1 position of sn-glycerol 3-phosphate to form 1-acyl-sn-glycerol 3-phosphate (lysophosphatidic acid or LPA). The next three steps are localized to the endoplasmic reticulum membrane. The enzyme 1-acyl-sn-glycerol-3-phosphate acyltransferase converts LPA into phosphatidic acid (1,2-diacyl-sn-glycerol 3-phosphate) by esterifying an acyl-group to the sn-2 position of the glycerol backbone. Next, magnesium-dependent phosphatidate phosphatase catalyzes the conversion of phosphatidic acid into diacylglycerol. Last, the enzyme diacylglycerol O-acyltransferase synthesizes triacylglycerol from diacylglycerol and a fatty acyl-CoA.

Reactions and transport
1. NADH + Dihydroxyacetone phosphate + Hydrogen Ion => NAD + Glycerol 3-phosphate; catalyst: Glycerol-3-phosphate dehydrogenase [NAD(+)], cytoplasmic (GPD1)
2. Isotetracosanoyl-CoA + Glycerol 3-phosphate => Coenzyme A + LPA(i-24:0/0:0); catalyst: Glycerol-3-phosphate acyltransferase 1, mitochondrial (GPAM)
3. Anteisoheptadecanoyl-CoA + LPA(i-24:0/0:0) => Coenzyme A + PA(i-24:0/a-17:0); catalyst: 1-acyl-sn-glycerol-3-phosphate acyltransferase alpha (AGPAT1)
4. Water + PA(i-24:0/a-17:0) => DG(i-24:0/a-17:0/0:0) + Phosphate; catalyst: Phosphatidate phosphatase LPIN1 (LPIN1)
5. Isotetradecanoyl-CoA + DG(i-24:0/a-17:0/0:0) => Coenzyme A + TG(i-24:0/a-17:0/i-14:0); catalyst: Diacylglycerol O-acyltransferase 1 (DGAT1)

Linked pathways
Glycolysis via Dihydroxyacetone phosphate

Proteins
Glycerol-3-phosphate acyltransferase 1, mitochondrial (GPAM, Q9HCL2); Glycerol-3-phosphate dehydrogenase [NAD(+)], cytoplasmic (GPD1, P21695); 1-acyl-sn-glycerol-3-phosphate acyltransferase alpha (AGPAT1, Q99943); Diacylglycerol O-acyltransferase 1 (DGAT1, O75907); Phosphatidate phosphatase LPIN1 (LPIN1, Q14693)

Metabolites
Anteisoheptadecanoyl-CoA; Coenzyme A; DG(i-24:0/a-17:0/0:0); Dihydroxyacetone phosphate; Glycerol 3-phosphate; Hydrogen Ion; Isotetracosanoyl-CoA; Isotetradecanoyl-CoA; LPA(i-24:0/0:0); NAD; NADH; PA(i-24:0/a-17:0); Phosphate; TG(i-24:0/a-17:0/i-14:0); Water

References
PMID 18238778, PMID 21873652, PMID 16214399, PMID 8944226, PMID 24549054, PMID 7772607, PMID 14702039, PMID 17974005

Pathway: De Novo Triacylglycerol Biosynthesis TG(i-24:0/a-17:0/i-14:0) (SMP0042905, PW043809)